Energy Production and Conversion in an organism or community that the file does not name
Subsystem of SRR9220244.asm1 (Gibbons-Lab/2021_microbiome_course_data), a genome-scale metabolic model of an organism or community that the file does not name. It holds 11 reactions and 9 genes.
The model file names no subsystems; reactions are grouped by the subsystem or pathway that their identifiers have in BiGG, VMH, KEGG or MetaCyc, so a group may be only a fragment of its pathway.

- H2O + Salicin 6-phosphate ⇌ 2-(Hydroxymethyl)phenol + Beta D glucose 6 phosphate in the cytosol. Salicin 6-phosphate glucohydrolase, encoded by k141_108_24.
- Acetyl phosphate + H2O → Acetate + H+ + Phosphate in the cytosol. Acylphosphatase (2), encoded by k141_233_158.
- Acetate + ATP + Coenzyme A → Acetyl-CoA + AMP + Diphosphate in the cytosol. Acetyl-CoA synthetase, encoded by k141_39_135.
- Isocitrate + Nicotinamide adenine dinucleotide phosphate ⇌ H+ + Nicotinamide adenine dinucleotide phosphate - reduced + Oxalosuccinate in the cytosol. Isocitrate:NADP+ oxidoreductase (decarboxylating), encoded by k141_233_5.
- H+ + Oxalosuccinate → 2-Oxoglutarate + CO2 in the cytosol. Oxalosuccinate carboxy-lyase (2-oxoglutarate-forming), encoded by k141_233_5.
- L-Lactate + Menaquinone 7 → Menaquinol 7 + Pyruvate in the cytosol. Lactate-quinone oxidoreductase, encoded by k141_130_20.
- H2O + Menaquinone 7 + Pyruvate → Acetate + CO2 + Menaquinol 7 in the cytosol. Pyruvate:menaquinone oxidoreductase, encoded by k141_197_4.
- L-Malate + Menaquinone 7 → Menaquinol 7 + Oxaloacetate in the cytosol. Malate dehydrogenase (menaquinone 7 as acceptor), encoded by k141_130_20.
- ATP + Sedoheptulose 7-phosphate → ADP + Sedoheptulose 1,7-bisphosphate + H+ in the cytosol. Phosphofructokinase (s7p), encoded by k141_3_18.
- Glyceraldehyde 3-phosphate + Nicotinamide adenine dinucleotide + Phosphate → 3-Phospho-D-glyceroyl phosphate + Nicotinamide adenine dinucleotide - reduced + H+ in the cytosol. Glyceraldehyde-3-phosphate dehydrogenase, encoded by k141_4_10.
- 3-Phospho-D-glyceroyl phosphate + Nicotinamide adenine dinucleotide phosphate - reduced + H+ → Glyceraldehyde 3-phosphate + Nicotinamide adenine dinucleotide phosphate + Phosphate in the cytosol. Glyceraldehyde-3-phosphate dehydrogenase (NADP), encoded by k141_219_5.